One subsystem of AGORA2 Treponema denticola ATCC 33521, a genome-scale metabolic model of Treponema denticola ATCC 33521, version 2.01: 8 reactions.

1. 2-hydroxyglutarate dehydrogenase, EC 1.1.99.2
   2-Oxoglutarate + H+ + NADH <-> 2-hydroxyglutarate + NAD+  (cytosol)

2. (E)-Glutaconate CoA-transferase (2-hydroxyglutarate), EC 2.8.3.12
   2-hydroxyglutarate + Acetyl-CoA + H+ <-> 2-hydroxyglutaryl-CoA + Acetate  (cytosol)

3. 2-hydroxyglutaryl-CoA dehydratase
   2-hydroxyglutaryl-CoA -> Glutaconoyl-CoA + H2O  (cytosol)

4. Glutaconyl-CoA decarboxylase, periplasmatic
   Glutaconoyl-CoA [cytosol] + Sodium [cytosol] -> crotonoyl-CoA(4-) [cytosol] + CO2 [cytosol] + Sodium [periplasm]

5. acyl-CoA dehydrogenase (butanoyl-CoA), EC 1.3.8.1
   crotonoyl-CoA(4-) + H+ + NADH <-> Butanoyl-CoA + NAD+  (cytosol)

6. Butyryl-CoA:acetate CoA-transferase, EC 2.8.3.8
   Acetate + Butanoyl-CoA -> Acetyl-CoA + Butyrate  (cytosol)

7. (E)-Glutaconate CoA-transferase (glutarate), EC 2.8.3.12
   Acetyl-CoA + Glutarate <-> Acetate + glutaryl-CoA(5-)  (cytosol)

8. Glutaryl-CoA dehydrogenase, EC 1.3.99.32
   FAD + glutaryl-CoA(5-) + H+ -> FADH2 + Glutaconoyl-CoA  (cytosol)

Subsystem: Butanoate metabolism